One subsystem of blankName (saracardoso/Metabolic_Models), a genome-scale metabolic model of Homo sapiens: 15 reactions and 45 genes.

1. MAR04658, EC 2.1.2.5
   5-formiminotetrahydrofolate + glutamate -> H+ + N-formimino-L-glutamate + THF  (cytosol)
   Genes: FTCD
   Evidence: PMID 10773664, 13672973, 14697341, 15272307, 7050870, 9677387
   KEGG R02287; MetaNetX MNXR100281 Closed in the default model.

2. Formation of homocarnosine, EC 6.3.2.11
   4-aminobutyrate + ATP + histidine -> AMP + H+ + homocarnosine + PPi  (cytosol)
   Genes: CARNS1
   Evidence: PMID 448355, 487087
   KEGG R01991; MetaNetX MNXR105344 Closed in the default model.

3. Hydrolysis of homocarnosine, EC 3.4.13.18, 3.4.13.20
   H2O + homocarnosine -> 4-aminobutyrate + histidine  (cytosol)
   Genes: CNDP2 or CNDP1
   Evidence: PMID 2334521, 4026801
   KEGG R01992; MetaNetX MNXR95133 Closed in the default model.

4. MAR04428, EC 4.1.1.22, 4.1.1.28
   H+ + histidine -> CO2 + histamine  (cytosol)
   Genes: DDC or HDC
   Evidence: PMID 11513473, 6778871
   KEGG R01167; MetaNetX MNXR100581 Closed in the default model.

5. MAR04429, EC 2.1.1.8
   histamine + SAM -> H+ + N-methylhistamine + SAH  (cytosol)
   Genes: HNMT
   Rhea 19302, 19301; KEGG R02155; MetaNetX MNXR104271

6. MAR04430, EC 1.4.3.4
   H2O + N-methylhistamine + O2 -> H+ + H2O2 + methylimidazole-acetaldehyde + NH3  (cytosol)
   Genes: AOC1 or MAOB or AOC3 or AOC2 or MAOA
   KEGG R04674; MetaNetX MNXR101554, MNXR109037

7. MAR04431, EC 1.2.1.5
   H2O + methylimidazole-acetaldehyde + NAD+ -> 2 H+ + methylimidazoleacetic acid + NADH  (cytosol)
   Genes: ALDH3B1 or ALDH3A1 or ALDH3B2 or ALDH1A3
   KEGG R04996; MetaNetX MNXR101326, MNXR109276

8. MAR08783, EC 1.4.3.6, 1.4.3.21, 1.4.3.22
   H2O + histamine + O2 -> H+ + H2O2 + imidazole-4-acetaldehyde + NH3  (cytosol)
   Genes: AOC1 or AOC3 or AOC2
   KEGG R02150; MetaNetX MNXR95850

9. MAR08784, EC 1.2.1.3
   H2O + imidazole-4-acetaldehyde + NAD+ -> 2 H+ + imidazole-4-acetate + NADH  (cytosol)
   Genes: ALDH3A2 or ALDH2 or ALDH1B1 or ALDH9A1 or ALDH7A1
   Rhea 31060, 31059; KEGG R04065; MetaNetX MNXR95745

10. MAR04437, EC 4.3.1.3
   histidine -> H+ + NH3 + urocanate  (cytosol)
   Genes: HAL
   Evidence: PMID 9432011
   Rhea 21233, 21232; KEGG R01168; MetaNetX MNXR100639

11. MAR04712, EC 4.2.1.49
   H2O + urocanate -> 4-imidazolone-5-propanoate  (cytosol)
   Genes: UROC1
   Evidence: PMID 14702039
   KEGG R02914; MetaNetX MNXR105150 Closed in the default model.

12. MAR04660, EC 3.5.2.7
   4-imidazolone-5-propanoate + H2O -> H+ + N-formimino-L-glutamate  (cytosol)
   Genes: AMDHD1
   Evidence: PMID 13739526, 13914653
   KEGG R02288; MetaNetX MNXR100896 Closed in the default model.

13. Formation of Methyl-Histidine, EC 2.1.1.-
   histidine + SAM <-> H+ + SAH + 3-Methylhistidine  (cytosol)
   Evidence: PMID 21962087

14. MAR05338, EC 2.3.1.199
   acetyl-CoA + S-[2-carboxy-1-(1H-imidazol-4-yl)ethyl]-L-cysteine -> CoA + H+ + N-acetyl-S-[2-carboxy-1-(1H-imidazol-4-yl)ethyl]-L-cysteine  (cytosol)
   Genes: ELOVL5 or ELOVL1 or ELOVL4 or ELOVL3 or ELOVL7 or ELOVL6 or ELOVL2
   Evidence: PMID 8898873, 11669511
   MetaNetX MNXR103988 Closed in the default model.

15. MAR05339, EC 3.5.1.-
   H2O + N-acetyl-S-[2-carboxy-1-(1H-imidazol-4-yl)ethyl]-L-cysteine -> acetate + S-[2-carboxy-1-(1H-imidazol-4-yl)ethyl]-L-cysteine  (cytosol)
   Genes: SIRT2 or SIRT6 or ACER3 or SIRT1 or SIRT5 or OARD1 or ACY3 or MACROD1 or NAAA or SIRT3 or NTAQ1 or NTAN1 or MACROD2 or SIRT7
   Evidence: PMID 11669511, 8898873 Closed in the default model.

Genes: CARNS1, CNDP2, CNDP1, DDC, HDC, HNMT, AOC1, MAOB, AOC3, AOC2, MAOA, ALDH3B1, ALDH3A1, ALDH3B2, ALDH1A3, HAL, FTCD, AMDHD1, UROC1, ELOVL5, ELOVL1, ELOVL4, ELOVL3, ELOVL7, ELOVL6, ELOVL2, SIRT2, SIRT6, ACER3, SIRT1, SIRT5, OARD1, ACY3, MACROD1, NAAA, SIRT3, NTAQ1, NTAN1, MACROD2, SIRT7, ALDH3A2, ALDH2, ALDH1B1, ALDH9A1, ALDH7A1

Subsystem: Histidine metabolism